One subsystem of ArabidopsisCoreModel (emilpaulitz/PCM), a genome-scale metabolic model of an organism or community that the file does not name: 7 reactions and 1 gene.

1. Magnesium Exchange
   Magnesium_cation [cytosol] <-> Magnesium_cation [chloroplast]

2. Convert general glucose to alpha-glucose
   D-Glucose -> alpha-D-Glucose  (chloroplast)

3. Convert general glucose to beta-glucose
   D-Glucose -> beta-D-Glucose  (chloroplast)

4. Pool for B6 vitamers
   Pyridoxamine phosphate + Pyridoxal phosphate + Pyridoxine phosphate + Pyridoxine + Pyridoxal + Pyridoxamine <-> B6 vitamers  (chloroplast)
   Genes: PSEUDO

Boundary reactions, chloroplast, leaves the system: H+; H2O; beta-Ionone.

Subsystem: pseudo reaction